3,3'-dithiodipropanoate degradation in an organism or community that the file does not name
Subsystem of BPE_RA9 (Devlin-Moyer/macaw), a genome-scale metabolic model of an organism or community that the file does not name. It holds 3 reactions and 5 genes.

1. 3,3'-dithiodipropionate dehydrogenase
   3,3'-dithiodipropanoate + NADH + H+ -> 2 3-mercaptopropanoate + NAD+  (system)
   Genes: BP0618 or BP0995
   Evidence: PMID 23354747

2. 3-mercaptopropionate dioxygenase
   3-mercaptopropanoate + oxygen -> 3-sulfinopropionate + H+  (system)
   Genes: BP3320
   Evidence: PMID 23354747

3. 3-sulfinopropionyl-CoA synthetase
   ATP + CoA + 3-sulfinopropionate -> ADP + 3-sulfinopropanoyl-CoA + phosphate  (system)
   Genes: BP2540 or BP2541
   Evidence: PMID 23354747